One subsystem of EMBL GEMs Bacteroides caccae ATCC 43185, a genome-scale metabolic model of Bacteroides caccae ATCC 43185: 6 reactions and 7 genes.
The model file names no subsystems; reactions are grouped by the subsystem or pathway that their identifiers have in BiGG, VMH, KEGG or MetaCyc, so a group may be only a fragment of its pathway.

- Agmatine + H2O => H+ + Ammonium + N-Carbamoylputrescine in the cytosol. Agmatine deaminase (EC 3.5.3.12), encoded by WP_005675848.1.
- 2 H+ + 2 H2O + N-Carbamoylputrescine => Bicarbonate + Ammonium + Putrescine in the cytosol. N-carbamoylputrescine amidohydrolase, encoded by WP_005675849.1.
- Allantoin + H2O => Allantoate + H+ in the cytosol. Allantoinase (EC 3.5.2.5), encoded by WP_005677799.1.
- CO2 + 5,10-Methylenetetrahydrofolate + Nicotinamide adenine dinucleotide - reduced + Ammonium => Glycine + Nicotinamide adenine dinucleotide + 5,6,7,8-Tetrahydrofolate in the cytosol. GLYCL 2 (EC 2.1.2.10), encoded by WP_005677555.1.
- 2 H+ + 2 Nitric oxide + 2 Rubredoxin reduced => H2O + Nitrous oxide + 2 Rubredoxin oxidized in the cytosol. Nitric oxide reductase (rubredoxin), encoded by (WP_004306971.1 and WP_005677243.1) or (WP_005677243.1 and WP_005677773.1).
- 2 H+ + H2O + (-)-Ureidoglycolate => CO2 + Glyoxylate + 2 Ammonium in the cytosol. Ureidoglycolate hydrolase (EC 3.5.3.19), no gene assigned.

Genes: WP_005675848.1, WP_005677799.1, WP_005675849.1, WP_005677555.1, WP_004306971.1, WP_005677243.1, WP_005677773.1

Subsystem: Nitrogen metabolism